Pentose Phosphate Pathway in an organism or community that the file does not name
Subsystem of 2016_01_18_meoh_models (marichards/methanococcus), a genome-scale metabolic model of an organism or community that the file does not name. It holds 4 reactions and 4 genes.

1. Sedoheptulose-7-phosphate:D-glyceraldehyde-3-phosphate (rxn01200[c0]), EC 2.2.1.1
   Sedoheptulose7-phosphate + Glyceraldehyde3-phosphate <=> D-Xylulose5-phosphate + ribose-5-phosphate  (cytosol)
   Genes: mmp1113 or mmp1115

2. D-Ribose-5-phosphate ketol-isomerase (rxn00777[c0]), EC 5.3.1.6
   ribose-5-phosphate <=> D-Ribulose5-phosphate  (cytosol)
   Genes: mmp1189

3. D-Ribulose-5-phosphate 3-epimerase (rxn01116[c0]), EC 5.1.3.1
   D-Ribulose5-phosphate <=> D-Xylulose5-phosphate  (cytosol)
   Genes: mmp1114

4. D-Fructose 6-phosphate:D-glyceraldehyde-3-phosphate glycolaldehyde (rxn00785[c0]), EC 2.2.1.1
   D-fructose-6-phosphate + Glyceraldehyde3-phosphate <=> D-Xylulose5-phosphate + D-Erythrose4-phosphate  (cytosol)
   Genes: mmp1113 or mmp1115